Path2Models BMID000000140417: Zeatin biosynthesis
Organism: Oceanithermus profundus (strain DSM 14977 / NBRC 100410 / VKM B-2274 / 506)
1 reaction and 1 gene.
The model assigns no subsystems; reactions are grouped by the KEGG pathway of their KEGG reaction, so a group may be only a fragment of its pathway. Arrows are two-way because the pipeline did not curate directions.

1. delta2-isopentenyl-diphosphate:tRNA isopentenyltransferase, EC 2.5.1.75, 2.5.1.8
   Dimethylallyl diphosphate + polynucleotide <-> diphosphate(3-) + tRNA containing 6-isopentenyladenosine  (intracellular)
   Genes: Ocepr_0922